Vitamin B6 metabolism in an organism or community that the file does not name
Subsystem of . (ModelSEED/MicrobiomeNotebooks), a genome-scale metabolic model of an organism or community that the file does not name. It holds 6 reactions and 5 genes.
The model file names no subsystems; reactions are grouped by the subsystem or pathway that their identifiers have in BiGG, VMH, KEGG or MetaCyc, so a group may be only a fragment of its pathway.

reaction | equation | compartment | EC | gene rule | PMID
ATP:pyridoxal 5'-phosphotransferase | ATP + Pyridoxal → ADP + Pyridoxal phosphate + H+ | cytosol | 2.7.1.35 | BGDBBA_06910 | -
O-Phospho-4-hydroxy-L-threonine phospho-lyase (adding water) | H2O + 4-(Phosphonooxy)-threonine → Phosphate + 4-Hydroxy-L-threonine | cytosol | 4.2.3.1 | BGDBBA_11275 | -
ATP:pyridoxine 5'-phosphotransferase | ATP + Pyridoxol → ADP + H+ + Pyridoxine phosphate | cytosol | 2.7.1.-, 2.7.1.35 | BGDBBA_06910 | -
ATP:pyridoxal 5'-phosphotransferase | ATP + PM → ADP + H+ + Pyridoxamine phosphate | cytosol | 2.7.1.35 | BGDBBA_06910 | -
Pyridoxal 5-phosphate synthase | L-Glutamine + Glyceraldehyde3-phosphate + D-Ribulose5-phosphate → 3 H2O + Phosphate + Pyridoxal phosphate + L-Glutamate + H+ | cytosol | - | BGDBBA_05430 and BGDBBA_05425 | -
O-Phospho-4-hydroxy-L-threonine:2-oxoglutarate aminotransferase | 2-Oxoglutarate + 4-(Phosphonooxy)-threonine ⇌ L-Glutamate + 2-Oxo-3-hydroxy-4-phosphobutanoate | cytosol | 2.6.1.52 | BGDBBA_07560 | -

Genes: BGDBBA_06910, BGDBBA_11275, BGDBBA_05430, BGDBBA_05425, BGDBBA_07560